poly(glycerol phosphate) wall teichoic acid biosynthesis in an organism or community that the file does not name
Subsystem of GCA_029023785.1 (dienerlab/2026_strain_course), a genome-scale metabolic model of an organism or community that the file does not name. It holds 5 reactions and 7 genes.

1. ATP phosphohydrolase (protein-secreting) (rxn00062_c0), EC 7.2.2.1
   H2O + ATP => Phosphate + H+ + ADP  (cytosol)
   Genes: CP118955_1_657 or CP118955_1_693 or CP118955_1_1695 or CP118955_1_1941 or CP118955_1_603
   KEGG R00086; MetaNetX MNXR96131

2. Teichoic acid (unsubstituted) export (rxn10194_c0), EC 7.5.2.4
   Prenol-45n teichoic acid + Peptidoglycan polymer (n-1 subunits) <=> H+ + Undecaprenylphosphate + glycerol teichoic acid (n=45), linked, unsubstituted  (cytosol)
   Genes: CP118955_1_1729

3. UDP-N-acetyl-D-glucosamine:undecaprenyl-phosphate N-acetyl-D-glucosamine phosphotransferase (rxn08040_c0), EC 2.7.8.33
   UDP-N-acetylglucosamine + Undecaprenylphosphate <=> UMP + Undecaprenyl diphospho N-acetyl-glucosamine  (cytosol)
   Genes: CP118955_1_1740

4. Teichoic acid (glucose substituted) export (rxn10195_c0), EC 7.5.2.4
   Peptidoglycan polymer (n-1 subunits) + Prenol-45n teichoic acid-glucose substituted <=> H+ + Undecaprenylphosphate + glycerol teichoic acid (n=45), linked, glucose substituted  (cytosol)
   Genes: CP118955_1_1729

5. Teichoic acid (D-alanine substituted) export (rxn10196_c0), EC 7.5.2.4
   Peptidoglycan polymer (n-1 subunits) + Prenol-45n teichoic acid-alanine substituted <=> H+ + Undecaprenylphosphate + glycerol teichoic acid (n=45), linked, D-ala substituted  (cytosol)
   Genes: CP118955_1_1729

Genes: CP118955_1_657, CP118955_1_693, CP118955_1_1695, CP118955_1_1941, CP118955_1_603, CP118955_1_1740, CP118955_1_1729